One subsystem of AGORA2 Escherichia coli 2729250, a genome-scale metabolic model of Escherichia coli 2729250, version 2.01: 13 reactions and 11 genes.

- ATP + pantetheine <-> ADP + H+ + Pantetheine 4-phosphate in the cytosol. ATP:Pantothenate 4-Phosphotransferase (EC 2.7.1.33), encoded by 1116004.3.4373_7.peg. MetaNetX MNXR5843.
- ATP + H+ + Pantetheine 4-phosphate -> Dephospho-CoA + Diphosphate in the cytosol. Phosphopantetheine Adenylyltransferase (Ec 2.7.7.3), encoded by 1116004.3.3998_15.peg. MetaNetX MNXR4514.
- ATP + Dephospho-CoA -> ADP + CoA + H+ in the cytosol. Dephospho Coenzyme A Kinase (EC 2.7.1.24), encoded by 1116004.3.97_12.peg. Rhea 18248; KEGG R00130; MetaNetX MNXR97762.
- 2-Dehydropantoate <-> 3-methyl-2-oxobutanoate + formaldehyde in the cytosol. 2 dehydropantoate formaldehyde lyase 3 methyl 2 oxobutanoate forming, encoded by EC2729250_RS22295. MetaNetX MNXR7147.
- 3-methyl-2-oxobutanoate + H2O + 5,10-Methylenetetrahydrofolate -> 2-Dehydropantoate + 5,6,7,8-Tetrahydrofolate in the cytosol. 3-methyl-2-oxobutanoate hydroxymethyltransferase (EC 2.1.2.11), encoded by 1116004.3.128.peg. MetaNetX MNXR3626.
- 2-Dehydropantoate + H+ + NADPH -> NADP+ + (R)-Pantoate in the cytosol. 2-dehydropantoate 2-reductase (EC 1.1.1.169), encoded by 1116004.3.419.peg.
- beta-alanine + ATP + (R)-Pantoate -> AMP + H+ + (R)-Pantothenate + Diphosphate in the cytosol. pantothenate synthase (EC 6.3.2.1), encoded by 1116004.3.127.peg. MetaNetX MNXR4088.
- ATP + (R)-Pantothenate -> D-4-Phosphopantothenate + ADP + H+ in the cytosol. Pantothenate Kinase (EC 2.7.1.33), encoded by 1116004.3.4373_7.peg. Rhea 16376; KEGG R03018; MetaNetX MNXR103050.
- D-4-Phosphopantothenate + ATP + L-cysteine -> N-((R)-4-Phosphopantothenoyl)-L-cysteine + AMP + H+ + Diphosphate in the cytosol. Phosphopantothenate-Cysteine Ligase (EC 6.3.2.-, 6.3.2.5), encoded by EC2729250_RS20210. Rhea 25159; KEGG R04230; MetaNetX MNXR103120.
- N-((R)-4-Phosphopantothenoyl)-L-cysteine + H+ -> CO2 + Pantetheine 4-phosphate in the cytosol. Phosphopantothenoylcysteine Decarboxylase (EC 4.1.1.36), encoded by 1116004.3.4003.peg. Rhea 16796; KEGG R03269; MetaNetX MNXR103098.
- D-4-Phosphopantothenate + CTP + L-cysteine -> N-((R)-4-Phosphopantothenoyl)-L-cysteine + CMP + H+ + Diphosphate in the cytosol. (R)-4-Phosphopantothenate:L-Cysteine Ligase Ec:6.3.2.5, encoded by 1116004.3.4003.peg. MetaNetX MNXR4400.
- apoprotein + CoA -> acyl carrier protein + H+ + adenosine 3,5-bismonophosphate(4-) in the cytosol. acyl-carrier protein synthase (EC 2.7.8.7), encoded by EC2729250_RS13995. MetaNetX MNXR81542.
- acyl carrier protein + H2O -> apoprotein + H+ + Pantetheine 4-phosphate in the cytosol. [acyl-carrier-protein] phosphodiesterase (EC 3.1.4.14), encoded by EC2729250_RS01975. MetaNetX MNXR81549.

Subsystem: CoA synthesis